Path2Models BMID000000140769: Styrene degradation
Organism: Shigella flexneri 2a str. 2457T
1 reaction and 3 genes.
The model assigns no subsystems; reactions are grouped by the KEGG pathway of their KEGG reaction, so a group may be only a fragment of its pathway. Arrows are two-way because the pipeline did not curate directions.

1. R05551 (MNXR55043_i), EC 3.5.1.4, 3.5.1.49
   H2O + acrylamide <-> acrylate + NH4(+)  (intracellular)
   Genes: MetaCyc_YBEM_MONOMER or MetaCyc_S3025_MONOMER or MetaCyc_YCBB_MONOMER